Ubiquinone and other terpenoid-quinone biosynthesis in an organism or community that the file does not name
Subsystem of bin_101 (hariszaf/microbetag), a genome-scale metabolic model of an organism or community that the file does not name. It holds 11 reactions and 6 genes.
The model file names no subsystems; reactions are grouped by the subsystem or pathway that their identifiers have in BiGG, VMH, KEGG or MetaCyc, so a group may be only a fragment of its pathway.

reaction | equation | compartment | EC | gene rule | PMID
rxn00527_c0: L-Tyrosine:2-oxoglutarate aminotransferase | 2-Oxoglutarate + L-Tyrosine <=> L-Glutamate + p-hydroxyphenylpyruvate | cytosol | 2.6.1.1, 2.6.1.5, 2.6.1.57 | bin_101.peg.1672 or bin_101.peg.355 or bin_101.peg.1229 or bin_101.peg.827 or bin_101.peg.1468 or bin_101.peg.924 | -
rxn00966_c0: chorismate pyruvate-lyase (4-hydroxybenzoate-forming) | Chorismate => 4-Hydroxybenzoate + Pyruvate | cytosol | 4.1.3.40 | - | -
rxn03893_c0: all-trans-octaprenyl-diphosphate:4-hydroxybenzoate 3-octaprenyltransferase | 4-Hydroxybenzoate + Farnesylfarnesylgeraniol => 3-Octaprenyl-4-hydroxybenzoate + PPi + H+ | cytosol | 2.5.1.-, 2.5.1.39 | - | -
rxn01258_c0: Chorismate hydroxymutase | Chorismate => Isochorismate | cytosol | 5.4.4.2, 5.4.99.6 | - | -
rxn11702_c0: 2-succinyl-5-enolpyruvyl-6-hydroxy-3-cyclohexene-1-carboxylate synthase | Isochorismate + 2-Oxoglutarate + H+ => CO2 + 2-Succinyl-5-enolpyruvyl-6-hydroxy-3-cyclohexene-1-carboxylate | cytosol | 2.2.1.9 | - | -
rxn11703_c0: 2-succinyl-6-hydroxy-2,4-cyclohexadiene-1-carboxylate synthase | 2-Succinyl-5-enolpyruvyl-6-hydroxy-3-cyclohexene-1-carboxylate => SHCHC + Pyruvate | cytosol | 4.2.99.20 | - | -
rxn02832_c0: (1R,6R)-6-hydroxy-2-succinylcyclohexa-2,4-diene-1-carboxylate hydrolyase (2-succinylbenzoate-forming) | SHCHC => H2O + Succinylbenzoate | cytosol | 4.2.1.113 | - | -
rxn02831_c0: O-Succinylbenzoate:CoA ligase (AMP-forming) | Succinylbenzoate + ATP + CoA => PPi + AMP + H+ + Succinylbenzoyl-CoA | cytosol | 6.2.1.26 | - | -
rxn03396_c0: rxn03396 | 2-Octaprenyl-6-methoxyphenol + NADPH + O2 => H2O + NADP + H+ + 2-Octaprenyl-6-methoxy-1,4-benzoquinone | cytosol | 1.14.13.- | - | -
rxn03397_c0 | 2-Octaprenyl-6-methoxy-1,4-benzoquinone + S-Adenosyl-L-methionine => 2-Octaprenyl-3-methyl-6-methoxy-1,4-benzoquinone + S-Adenosyl-homocysteine + H+ | cytosol | 2.1.1.201 | - | -
rxn04139_c0: 2-Octaprenyl-3-methyl-6-methoxy-1,4-benzoquinone ,NADPH2:oxygen oxidoreductase | NADPH + O2 + H+ + 2-Octaprenyl-3-methyl-6-methoxy-1,4-benzoquinone => 2-Octaprenyl-3-methyl-5-hydroxy-6-methoxy-1,4-benzoquinone + H2O + NADP | cytosol | 1.14.13.- | - | -

Genes: bin_101.peg.1672, bin_101.peg.355, bin_101.peg.1229, bin_101.peg.827, bin_101.peg.1468, bin_101.peg.924